One subsystem of Results_151006_Aerobic_0.25_iMM904_NADcorrected_1127_FTHFLm_Rintala_Aerobic_g_m_n_c (tlawrence3/Tasmanian-Devil), a genome-scale metabolic model of Saccharomyces cerevisiae S288C: 4 reactions.
The model file names no subsystems; reactions are grouped by the subsystem or pathway that their identifiers have in BiGG, VMH, KEGG or MetaCyc, so a group may be only a fragment of its pathway.

1. CO2 nuclear transport via diffusion
   CO2 [nucleus] ⇌ CO2 [cytosol]

2. Bicarbonate nuclear transport via diffusion
   Bicarbonate [cytosol] ⇌ Bicarbonate [nucleus]

3. Aspartate nuclear transport via proton symport
   L_Aspartate [cytosol] ⇌ L_Aspartate [nucleus]

4. L aspartate nuclear transport via diffusion
   L_Aspartate [nucleus] ⇌ L_Aspartate [cytosol]

Subsystem: Transport, Nuclear